One subsystem of XR_RA (itsamit/BovineGut), a genome-scale metabolic model of an organism or community that the file does not name: 13 reactions and 7 genes.
The model file names no subsystems; reactions are grouped by the subsystem or pathway that their identifiers have in BiGG, VMH, KEGG or MetaCyc, so a group may be only a fragment of its pathway.

1. (2S,3S)-3-hydroxy-2-methylbutanoyl-CoA:NAD+ oxidoreductase, EC 1.1.1.178, 1.1.1.35
   2-methyl-3-hydroxy-butyryl-CoA + NAD <-> 2-Methylacetoacetyl-CoA + NADH + H+  (c0ra)
   Genes: (unknown gene and (fig|6666666.1104744.peg.2092)) or fig|6666666.1104744.peg.2092

2. L-Isoleucine:2-oxoglutarate aminotransferase, EC 2.6.1.42
   L-Isoleucine + 2-Oxoglutarate <-> 3MOP + L-Glutamate  (c0ra)
   Genes: fig|6666666.1104744.peg.2530

3. L-Valine:2-oxoglutarate aminotransferase, EC 2.6.1.42, 2.6.1.6
   2-Oxoglutarate + L-Valine <-> L-Glutamate + 3-Methyl-2-oxobutanoate  (c0ra)
   Genes: fig|6666666.1104744.peg.2530

4. L-Leucine:2-oxoglutarate aminotransferase, EC 2.6.1.42, 2.6.1.6, 2.6.1.67
   2-Oxoglutarate + L-Leucine <-> L-Glutamate + 4MOP  (c0ra)
   Genes: fig|6666666.1104744.peg.2530

5. (S)-3-Hydroxyisobutyryl-CoA hydro-lyase, EC 4.2.1.17
   Methacrylyl-CoA + H2O <-> (S)-3-Hydroxyisobutyryl-CoA  (c0ra)
   Genes: fig|6666666.1104744.peg.2088

6. (2S,3S)-3-Hydroxy-2-methylbutanoyl-CoA hydro-liase, EC 4.2.1.17
   2-methyl-3-hydroxy-butyryl-CoA <-> Tiglyl-CoA + H2O  (c0ra)
   Genes: fig|6666666.1104744.peg.2088

7. acetyl CoA propanoyl CoA 2 C acetyltransferase, EC 2.3.1.16, 2.3.1.9
   Propionyl-CoA + Acetyl-CoA -> CoA + 2-Methylacetoacetyl-CoA  (c0ra)
   Genes: unknown gene

8. L-Isoleucine:2-oxoglutarate aminotransferase, EC 2.6.1.42
   L-Isoleucine + 2-Oxoglutarate <-> 3MOP + L-Glutamate  (c0pr)
   Genes: fig|6666666.670881.peg.166

9. L-Valine:2-oxoglutarate aminotransferase, EC 2.6.1.42, 2.6.1.6
   L-Valine + 2-Oxoglutarate <-> L-Glutamate + 3-Methyl-2-oxobutanoate  (c0pr)
   Genes: fig|6666666.670881.peg.166

10. L-Leucine:2-oxoglutarate aminotransferase, EC 2.6.1.42, 2.6.1.6, 2.6.1.67
   2-Oxoglutarate + L-Leucine <-> L-Glutamate + 4MOP  (c0pr)
   Genes: fig|6666666.670881.peg.166

11. Methylmalonyl CoA epimerase, EC 5.1.99.1
   L-methylmalonyl-CoA <-> D-methylmalonyl-CoA  (c0pr)
   Genes: fig|6666666.670881.peg.1298

12. (2S)-alpha-Leucine 2,3-aminomutase, EC 5.4.3.7
   L-Leucine <-> L-beta-Leucine  (c0pr)
   Genes: fig|6666666.670881.peg.1776

13. (R)-Methylmalonyl-CoA CoA-carbonylmutase, EC 5.4.99.2
   L-methylmalonyl-CoA -> Succinyl-CoA  (c0pr)
   Genes: fig|6666666.618173.peg.1728 Closed in the default model.

Genes: fig|6666666.1104744.peg.2092, fig|6666666.1104744.peg.2530, fig|6666666.1104744.peg.2088, fig|6666666.670881.peg.166, fig|6666666.670881.peg.1298, fig|6666666.670881.peg.1776, fig|6666666.618173.peg.1728

Subsystem: Valine, leucine and isoleucine degradation